One subsystem of AGORA2 Helicobacter pylori HLJHP193, a genome-scale metabolic model of Helicobacter pylori HLJHP193, version 2.01: 126 reactions and 105 genes.
Reactions are grouped by the subsystem they have in other AGORA2 strains.

reaction | equation | compartment | EC | gene rule | PMID
Demand for ATP, Cytosolic | ATP + H2O => ADP + H+ + phosphate | cytoplasm | - | - | -
DNA replication | => DNA replication | cytoplasm | - | unknown genes and B429_RS0104315 and (WP_017280400.1 or B429_RS0103325) and unknown genes and (B429_RS0100470 or B429_RS08185 or WP_017279968.1) and B429_RS0107430 and unknown gene and B429_RS0103250 and (B429_RS0106195 or WP_017280818.1) and unknown gene and (WP_017280558.1 or B429_RS0104310) and unknown gene and B429_RS0107785 and B429_RS0103730 and B429_RS0105205 and unknown gene and (WP_017280918.1 or B429_RS0106935) | -
Protein biosynthesis | => Protein biosynthesis | cytoplasm | - | B429_RS08765 and B429_RS0106445 and (WP_025451270.1 or B429_RS0103190) and B429_RS0104400 and B429_RS0100350 and B429_RS0105625 and B429_RS0105905 and B429_RS0105930 and B429_RS0100445 and B429_RS0106505 and B429_RS0102650 and B429_RS0106525 and B429_RS0105860 and B429_RS0106510 and B429_RS0104900 and B429_RS0106560 and B429_RS0102950 and B429_RS0107240 and B429_RS0105880 and B429_RS0104360 and B429_RS0100430 and B429_RS0107665 and B429_RS0101000 and B429_RS0101520 and B429_RS0105885 and B429_RS0106475 and B429_RS0106535 and B429_RS0105645 and B429_RS0100320 and B429_RS0106155 and B429_RS0103515 and B429_RS0106480 and B429_RS0104050 and unknown genes and B429_RS0104825 and B429_RS0106570 and B429_RS0106440 and B429_RS0106200 and B429_RS0106490 and B429_RS0101525 and B429_RS0106485 and B429_RS0106455 and B429_RS0106515 and B429_RS0100910 and B429_RS0106555 and unknown gene and B429_RS0106545 and B429_RS0105130 and B429_RS0104255 and B429_RS0106500 and B429_RS0106190 and (WP_017280743.1 or B429_RS0105600) and B429_RS0104920 and B429_RS0105900 and B429_RS0106495 and B429_RS0106540 and B429_RS0102340 and B429_RS0100355 and B429_RS0106520 and B429_RS0106550 and B429_RS0106450 and B429_RS0103995 and B429_RS0102095 and B429_RS0107990 and B429_RS0101630 and B429_RS0105895 and B429_RS0100435 and B429_RS0106240 and B429_RS0105040 and B429_RS0106530 and B429_RS0103720 and B429_RS0106565 and (B429_RS0105655 or WP_017280916.1) and B429_RS0105125 and B429_RS0106430 and B429_RS0107280 | -
RNA transcription | => RNA transcription | cytoplasm | - | (WP_017279954.1 or B429_RS0100380) and B429_RS0106435 and B429_RS0105890 and (WP_017280428.1 or B429_RS0103495) and B429_RS0103605 and unknown gene and B429_RS0105890 and unknown gene and (WP_017281046.1 or B429_RS0107855) and B429_RS0105630 and unknown genes and B429_RS0107495 | -
Boundary reactions, cytoplasm, leaves the system: 4-Hydroxy-benzyl alcohol; 5-deoxyribose; 5-Methylthio-D-ribose; S-Adenosyl-4-methylthio-2-oxobutanoate; Sodium; Biotin; 5-Deoxyadenosine; L-homocysteine.
Boundary reactions, cytoplasm, both ways: 4,5-dihydroxy-2,3-pentanedione; Produced biomass; Sulfur.
Boundary reactions, extracellular, both ways: 7-Aminoclonazepam; chenodeoxycholate; Acetoacetate; Adenine; Adenosylcobalamin; 2-Oxoglutarate; L-alanine; L-alanyl-L-aspartate; L-alanyl-L-glutamine; L-alanyl-L-glutamate; L-alanylglycine; L-alanyl-L-histidine; L-alanyl-L-leucine; L-alanyl-L-threonine; 7-Amino Nitrozepam; L-arginine; L-asparagine; L-aspartate; Biotin; Butyrate; benzoate; Benzamide; calcium(2+); Cadmium; L-cysteinylglycine; Chloramphenicol; Cholate; Chloride; Carbon dioxide; Co2+; Cu2+; L-cysteine; Clonazepam; deoxycholic acid; glycochenodeoxycholate; Fe2+; Fe3+; Folate; Fumarate; D-Galactose; glycocholate; D-glucose; D-gluconate; L-glutamine; L-glutamate; Glycine; Glycyl-L-asparagine; Glycyl-L-aspartate; glycine betaine; Glycerol; Gly-Cys; Glycyl-L-glutamine; Glycyl-L-glutamate; Glycylleucine; Glycyl-L-methionine; Glycylphenylalanine; Glycylproline; Glycyl-L-tyrosine; proton; Water; Hydrogen sulfide; Hg2+; L-histidine; Hypoxanthine; L-isoleucine; potassium; L-lactate; L-leucine; L-lysine; L-malate; D-Methionine; L-methionine; L-methionyl-L-alanine; L-methionine-R-sulfoxide; L-Methionine Sulfoxide; magnesium; Mn2+; Menaquinone 8; Sodium; Nicotinamide; Nitrosochloramphenicol; Ammonium; nickel; Nitrite; Nitrazepam, Benzalin, Neozepam; O2; Lead; L-phenylalanine; Protoheme; hydrogenphosphate; Pimelate; (R)-Pantothenate; Diphosphate; L-proline; Putrescine; Pyridoxine; Pyruvate; Riboflavin; L-serine; sulfate; Spermidine; Succinate; Taurine; taurocholate; taurochenodeoxycholate; Taurodeoxycholic acid; Thiamin; Thymidine; Urea; L-valine; Zinc.

Genes: B429_RS0104315, WP_017280400.1, B429_RS0103325, B429_RS0100470, B429_RS08185, WP_017279968.1, B429_RS0107430, B429_RS0103250, B429_RS0106195, WP_017280818.1, WP_017280558.1, B429_RS0104310, B429_RS0107785, B429_RS0103730, B429_RS0105205, WP_017280918.1, B429_RS0106935, B429_RS08765, B429_RS0106445, WP_025451270.1, B429_RS0103190, B429_RS0104400, B429_RS0100350, B429_RS0105625, B429_RS0105905, B429_RS0105930, B429_RS0100445, B429_RS0106505, B429_RS0102650, B429_RS0106525, B429_RS0105860, B429_RS0106510, B429_RS0104900, B429_RS0106560, B429_RS0102950, B429_RS0107240, B429_RS0105880, B429_RS0104360, B429_RS0100430, B429_RS0107665, B429_RS0101000, B429_RS0101520, B429_RS0105885, B429_RS0106475, B429_RS0106535, B429_RS0105645, B429_RS0100320, B429_RS0106155, B429_RS0103515, B429_RS0106480, B429_RS0104050, B429_RS0104825, B429_RS0106570, B429_RS0106440, B429_RS0106200, B429_RS0106490, B429_RS0101525, B429_RS0106485, B429_RS0106455, B429_RS0106515, B429_RS0100910, B429_RS0106555, B429_RS0106545, B429_RS0105130, B429_RS0104255, B429_RS0106500, B429_RS0106190, WP_017280743.1, B429_RS0105600, B429_RS0104920, B429_RS0105900, B429_RS0106495, B429_RS0106540, B429_RS0102340, B429_RS0100355, B429_RS0106520, B429_RS0106550, B429_RS0106450, B429_RS0103995, B429_RS0102095, B429_RS0107990, B429_RS0101630, B429_RS0105895, B429_RS0100435, B429_RS0106240, B429_RS0105040, B429_RS0106530, B429_RS0103720, B429_RS0106565, B429_RS0105655, WP_017280916.1, B429_RS0105125, B429_RS0106430, B429_RS0107280, WP_017279954.1, B429_RS0100380, B429_RS0106435, B429_RS0105890, WP_017280428.1, B429_RS0103495, B429_RS0103605, WP_017281046.1, B429_RS0107855, B429_RS0105630, B429_RS0107495

Subsystem: Exchange/demand reaction